# De Novo Triacylglycerol Biosynthesis TG(16:1(9Z)/22:5(7Z,10Z,13Z,16Z,19Z)/22:5(4Z,7Z,10Z,13Z,16Z)) (SMP0021639, PW022514)

Organism: Homo sapiens
Category: Metabolite Pathway / Metabolic

## Summary
A triglyceride (TG, triacylglycerol, TAG, or triacylglyceride) is an ester derived from glycerol and three fatty acids. Triglycerides are the main constituents of body fat in humans and other animals, as well as vegetable fat. They are also present in the blood to enable the bidirectional transference of adipose fat and blood glucose from the liver, and are a major component of human skin oils. (Wikipedia) De novo biosynthesis of triglycerides is also known as the phosphatidic acid pathway, and it is mainly associated with the liver and adipose tissue. All membrane-localized enzymes are coloured dark green in the image. First, dihydroxyacetone phosphate (or glycerone phosphate) from glycolysis is used by the cytosolic enzyme glycerol-3-phosphate dehydrogenase [NAD(+)] to synthesize sn-glycerol 3-phosphate. Second, the mitochondrial outer membrane enzyme glycerol-3-phosphate acyltransferase esterifies an acyl-group to the sn-1 position of sn-glycerol 3-phosphate to form 1-acyl-sn-glycerol 3-phosphate (lysophosphatidic acid or LPA). The next three steps are localized to the endoplasmic reticulum membrane. The enzyme 1-acyl-sn-glycerol-3-phosphate acyltransferase converts LPA into phosphatidic acid (1,2-diacyl-sn-glycerol 3-phosphate) by esterifying an acyl-group to the sn-2 position of the glycerol backbone. Next, magnesium-dependent phosphatidate phosphatase catalyzes the conversion of phosphatidic acid into diacylglycerol. Last, the enzyme diacylglycerol O-acyltransferase synthesizes triacylglycerol from diacylglycerol and a fatty acyl-CoA.

## Steps
1. NADH + Dihydroxyacetone phosphate + Hydrogen Ion => NAD + Glycerol 3-phosphate; enzyme: Glycerol-3-phosphate dehydrogenase [NAD(+)], cytoplasmic (GPD1)
2. Palmitoleyl-CoA + Glycerol 3-phosphate => Coenzyme A + LPA(16:1(9Z)/0:0); enzyme: Glycerol-3-phosphate acyltransferase 1, mitochondrial (GPAM)
3. Clupanodonoyl-CoA + LPA(16:1(9Z)/0:0) => Coenzyme A + PA(16:1(9Z)/22:5(7Z,10Z,13Z,16Z,19Z)); enzyme: 1-acyl-sn-glycerol-3-phosphate acyltransferase alpha (AGPAT1)
4. Water + PA(16:1(9Z)/22:5(7Z,10Z,13Z,16Z,19Z)) => DG(16:1(9Z)/22:5(7Z,10Z,13Z,16Z,19Z)/0:0) + Phosphate; enzyme: Phosphatidate phosphatase LPIN1 (LPIN1)
5. DG(16:1(9Z)/22:5(7Z,10Z,13Z,16Z,19Z)/0:0) + Osbondoyl-CoA => Coenzyme A + TG(16:1(9Z)/22:5(7Z,10Z,13Z,16Z,19Z)/22:5(4Z,7Z,10Z,13Z,16Z)); enzyme: Diacylglycerol O-acyltransferase 1 (DGAT1)

## Linked pathways
Glycolysis via Dihydroxyacetone phosphate

## Proteins
Glycerol-3-phosphate acyltransferase 1, mitochondrial (GPAM, Q9HCL2); Glycerol-3-phosphate dehydrogenase [NAD(+)], cytoplasmic (GPD1, P21695); 1-acyl-sn-glycerol-3-phosphate acyltransferase alpha (AGPAT1, Q99943); Diacylglycerol O-acyltransferase 1 (DGAT1, O75907); Phosphatidate phosphatase LPIN1 (LPIN1, Q14693)

## Metabolites
Clupanodonoyl-CoA; Coenzyme A; DG(16:1(9Z)/22:5(7Z,10Z,13Z,16Z,19Z)/0:0); Dihydroxyacetone phosphate; Glycerol 3-phosphate; Hydrogen Ion; LPA(16:1(9Z)/0:0); NAD; NADH; Osbondoyl-CoA; PA(16:1(9Z)/22:5(7Z,10Z,13Z,16Z,19Z)); Palmitoleyl-CoA; Phosphate; TG(16:1(9Z)/22:5(7Z,10Z,13Z,16Z,19Z)/22:5(4Z,7Z,10Z,13Z,16Z)); Water

## References
PMID 18238778, PMID 21873652, PMID 16214399, PMID 8944226, PMID 24549054, PMID 7772607, PMID 14702039, PMID 17974005